One subsystem of Model Exported from COBRA Toolbox (emilpaulitz/PCM), a genome-scale metabolic model of an organism or community that the file does not name: 88 reactions and 12 genes.

1. geranylgeranyl-diphosphate:geranylgeranyl-diphosphate geranylgeranyltransferase (prephytoene-diphosphate-forming); 2.5.2.32, EC 2.5.1.32, 2.5.1.148
   2 Geranylgeranyl_diphosphate => Diphosphate, Pyrophosphate + Prephytoene diphosphate  (chloroplast)
   Genes: ATAre_1_5G24770

2. geranylgeranyl-diphosphate:geranylgeranyl-diphosphate geranylgeranyltransferase (prephytoene-diphosphate-forming); 2.5.2.32 (reversible), EC 2.5.1.32, 2.5.1.148
   Diphosphate, Pyrophosphate + Prephytoene diphosphate => 2 Geranylgeranyl_diphosphate  (chloroplast)
   Genes: ATAre_1_5G24770

3. prephytoene diphosphate:geranylgeranyl-diphosphate geranylgeranyltransferase; 2.5.2.32 (reversible)
   Diphosphate, Pyrophosphate + 15-cis-Phytoene => Prephytoene diphosphate  (chloroplast)
   Genes: ATAre_1_5G24770

4. prephytoene diphosphate:geranylgeranyl-diphosphate geranylgeranyltransferase; 2.5.2.32
   Prephytoene diphosphate => Diphosphate, Pyrophosphate + 15-cis-Phytoene  (chloroplast)
   Genes: ATAre_1_5G24770

5. prephytoene diphosphate:geranylgeranyl-diphosphate geranylgeranyltransferase; 2.5.2.32 (reversible), EC 2.5.1.32
   Diphosphate, Pyrophosphate + all-trans-Phytoene => Prephytoene diphosphate  (chloroplast)
   Genes: ATAre_1_5G24770

6. prephytoene diphosphate:geranylgeranyl-diphosphate geranylgeranyltransferase; 2.5.2.32, EC 2.5.1.32
   Prephytoene diphosphate => Diphosphate, Pyrophosphate + all-trans-Phytoene  (chloroplast)
   Genes: ATAre_1_5G24770

7. 15-cis-phytoene:plastoquinone oxidoreductase, EC 1.3.5.5
   all-trans-Phytoene + NAD+ => NADH + H+, proton + all-trans-Phytofluene  (chloroplast)
   Genes: ATAre_1_4G21100

8. 15-cis-phytoene:plastoquinone oxidoreductase (reversible), EC 1.3.5.5
   NADH + H+, proton + all-trans-Phytofluene => all-trans-Phytoene + NAD+  (chloroplast)
   Genes: ATAre_1_4G21100

9. 15-cis-phytoene:acceptor oxidoreductase (reversible), EC 1.3.5.5, 1.3.99.30
   NADH + H+, proton + all-trans-zeta-Carotene => all-trans-Phytofluene + NAD+  (chloroplast)
   Genes: ATAre_1_4G21100

10. 15-cis-phytoene:acceptor oxidoreductase, EC 1.3.5.5, 1.3.99.30
   all-trans-Phytofluene + NAD+ => NADH + H+, proton + all-trans-zeta-Carotene  (chloroplast)
   Genes: ATAre_1_4G21100

11. zeta-Carotene, hydrogen-donor:oxygen oxidoreductase, EC 1.3.5.6, 1.3.99.30
   NADH + O2, oxygen + H+, proton + all-trans-zeta-Carotene => 2 H2O, water + all-trans-Neurosporene + NAD+  (chloroplast)

12. zeta-Carotene, hydrogen-donor:oxygen oxidoreductase (reversible), EC 1.3.5.6, 1.3.99.30
   2 H2O, water + all-trans-Neurosporene + NAD+ => NADH + O2, oxygen + H+, proton + all-trans-zeta-Carotene  (chloroplast)

13. Neurosporene, hydrogen-donor:oxygen oxidoreductase, EC 1.3.5.6, 1.3.99.30
   NADH + O2, oxygen + H+, proton + all-trans-Neurosporene => 2 H2O, water + Lycopene + NAD+  (chloroplast)

14. Neurosporene, hydrogen-donor:oxygen oxidoreductase (reversible), EC 1.3.5.6, 1.3.99.30
   2 H2O, water + Lycopene + NAD+ => NADH + O2, oxygen + H+, proton + all-trans-Neurosporene  (chloroplast)

15. zeaxanthin,NADH:oxygen oxidoreductase, EC 1.14.15.21
   O2, oxygen + 2 H+, proton + 2 Reduced ferredoxin + Zeaxanthin => H2O, water + 2 Oxidized ferredoxin + Antheraxanthin  (chloroplast)
   Genes: ATAre_1_5G64740

16. alpha-carotene,reduced ferredoxin [iron-sulfur] cluster:oxygen 3-oxidoreductase (reversible), EC 1.14.15.24
   H2O, water + 2 Oxidized ferredoxin + Zeinoxanthin => O2, oxygen + 2 H+, proton + 2 Reduced ferredoxin + alpha-Carotene  (chloroplast)
   Genes: ATAre_1_4G32330

17. zeaxanthin,NADH:oxygen oxidoreductase, EC 1.14.15.21
   O2, oxygen + 2 H+, proton + 2 Reduced ferredoxin + Antheraxanthin => H2O, water + 2 Oxidized ferredoxin + Violaxanthin  (chloroplast)
   Genes: ATAre_1_5G64740

18. alpha-carotene,reduced ferredoxin [iron-sulfur] cluster:oxygen 3-oxidoreductase (reversible), EC 1.14.15.24
   H2O, water + 2 Oxidized ferredoxin + Zeinoxanthin => O2, oxygen + 2 H+, proton + 2 Reduced ferredoxin + alpha-Carotene  (chloroplast)
   Genes: ATAre_1_5G50510

19. 9-cis-Violaxanthin:9-cis-epoxycarotenoid dioxygenase
   O2, oxygen + 9-cis-Violaxanthin => Xanthoxin + C25-Epoxy-apo-aldehyde  (chloroplast)
   Genes: ATAre_1_1G69270

20. 9-cis-Violaxanthin:9-cis-epoxycarotenoid dioxygenase (reversible)
   Xanthoxin + C25-Epoxy-apo-aldehyde => O2, oxygen + 9-cis-Violaxanthin  (chloroplast)
   Genes: ATAre_1_1G69270

21. 9-cis-Violaxanthin:9-cis-epoxycarotenoid dioxygenase
   O2, oxygen + 9-cis-Violaxanthin => Xanthoxin + C25-Epoxy-apo-aldehyde  (chloroplast)
   Genes: ATAre_1_3G23410

22. 9-cis-Violaxanthin:9-cis-epoxycarotenoid dioxygenase (reversible)
   Xanthoxin + C25-Epoxy-apo-aldehyde => O2, oxygen + 9-cis-Violaxanthin  (chloroplast)
   Genes: ATAre_1_3G23410

23. 9-cis-Violaxanthin:9-cis-epoxycarotenoid dioxygenase
   O2, oxygen + 9-cis-Violaxanthin => Xanthoxin + C25-Epoxy-apo-aldehyde  (chloroplast)
   Genes: ATAre_1_4G25550

24. 9-cis-Violaxanthin:9-cis-epoxycarotenoid dioxygenase (reversible)
   Xanthoxin + C25-Epoxy-apo-aldehyde => O2, oxygen + 9-cis-Violaxanthin  (chloroplast)
   Genes: ATAre_1_4G25550

25. alpha-carotene,reduced ferredoxin [iron-sulfur] cluster:oxygen 3-oxidoreductase, EC 1.14.15.24
   O2, oxygen + 2 H+, proton + 2 Reduced ferredoxin + alpha-Carotene => H2O, water + 2 Oxidized ferredoxin + Zeinoxanthin  (chloroplast)
   Genes: ATAre_1_4G32330

26. zeinoxanthin,[reduced NADPH---hemoprotein reductase]:oxygen oxidoreductase (3-hydroxylating) (reversible), EC 1.14.14.158
   H2O, water + [Oxidized NADPH---hemoprotein reductase] + Lutein => O2, oxygen + H+, proton + [Reduced NADPH---hemoprotein reductase] + Zeinoxanthin  (chloroplast)
   Genes: ATAre_1_3G48200

27. alpha-carotene,reduced ferredoxin [iron-sulfur] cluster:oxygen 3-oxidoreductase, EC 1.14.15.24
   O2, oxygen + 2 H+, proton + 2 Reduced ferredoxin + alpha-Carotene => H2O, water + 2 Oxidized ferredoxin + Zeinoxanthin  (chloroplast)
   Genes: ATAre_1_5G50510

28. echinenone,reduced ferredoxin [iron-sulfur] cluster:oxygen 3-oxidoreductase (reversible), EC 1.14.15.24
   H2O, water + 2 Oxidized ferredoxin + 3'-Hydroxyechinenone => O2, oxygen + 2 H+, proton + 2 Reduced ferredoxin + Echinenone  (chloroplast)
   Genes: ATAre_1_4G32330

29. zeinoxanthin,[reduced NADPH---hemoprotein reductase]:oxygen oxidoreductase (3-hydroxylating), EC 1.14.14.158
   O2, oxygen + H+, proton + [Reduced NADPH---hemoprotein reductase] + Zeinoxanthin => H2O, water + [Oxidized NADPH---hemoprotein reductase] + Lutein  (chloroplast)
   Genes: ATAre_1_3G48200

30. echinenone,reduced ferredoxin [iron-sulfur] cluster:oxygen 3-oxidoreductase (reversible), EC 1.14.15.24
   H2O, water + 2 Oxidized ferredoxin + 3'-Hydroxyechinenone => O2, oxygen + 2 H+, proton + 2 Reduced ferredoxin + Echinenone  (chloroplast)
   Genes: ATAre_1_5G50510

31. beta-carotene,reduced ferredoxin [iron-sulfur] cluster:oxygen 3-oxidoreductase, EC 1.14.15.24
   O2, oxygen + 2 H+, proton + 2 Reduced ferredoxin + beta-Carotene => H2O, water + 2 Oxidized ferredoxin + beta-Cryptoxanthin  (chloroplast)
   Genes: ATAre_1_4G32330

32. echinenone,reduced ferredoxin [iron-sulfur] cluster:oxygen 3-oxidoreductase (reversible), EC 1.14.15.24
   H2O, water + 2 Oxidized ferredoxin + 3-Hydroxyechinenone => O2, oxygen + 2 H+, proton + 2 Reduced ferredoxin + Echinenone  (chloroplast)
   Genes: ATAre_1_4G32330

33. beta-carotene,reduced ferredoxin [iron-sulfur] cluster:oxygen 3-oxidoreductase, EC 1.14.15.24
   O2, oxygen + 2 H+, proton + 2 Reduced ferredoxin + beta-Carotene => H2O, water + 2 Oxidized ferredoxin + beta-Cryptoxanthin  (chloroplast)
   Genes: ATAre_1_5G50510

34. echinenone,reduced ferredoxin [iron-sulfur] cluster:oxygen 3-oxidoreductase (reversible), EC 1.14.15.24
   H2O, water + 2 Oxidized ferredoxin + 3-Hydroxyechinenone => O2, oxygen + 2 H+, proton + 2 Reduced ferredoxin + Echinenone  (chloroplast)
   Genes: ATAre_1_5G50510

35. beta-cryptoxanthin,reduced ferredoxin [iron-sulfur] cluster:oxygen 3-oxidoreductase, EC 1.14.15.24
   O2, oxygen + 2 H+, proton + 2 Reduced ferredoxin + beta-Cryptoxanthin => H2O, water + 2 Oxidized ferredoxin + Zeaxanthin  (chloroplast)
   Genes: ATAre_1_4G32330

36. canthaxanthin,reduced ferredoxin [iron-sulfur] cluster:oxygen 3-oxidoreductase (reversible)
   H2O, water + 2 Oxidized ferredoxin + Phoenicoxanthin => O2, oxygen + 2 H+, proton + 2 Reduced ferredoxin + Canthaxanthin  (chloroplast)
   Genes: ATAre_1_4G32330

37. beta-cryptoxanthin,reduced ferredoxin [iron-sulfur] cluster:oxygen 3-oxidoreductase, EC 1.14.15.24
   O2, oxygen + 2 H+, proton + 2 Reduced ferredoxin + beta-Cryptoxanthin => H2O, water + 2 Oxidized ferredoxin + Zeaxanthin  (chloroplast)
   Genes: ATAre_1_5G50510

38. canthaxanthin,reduced ferredoxin [iron-sulfur] cluster:oxygen 3-oxidoreductase (reversible)
   H2O, water + 2 Oxidized ferredoxin + Phoenicoxanthin => O2, oxygen + 2 H+, proton + 2 Reduced ferredoxin + Canthaxanthin  (chloroplast)
   Genes: ATAre_1_5G50510

39. echinenone,reduced ferredoxin [iron-sulfur] cluster:oxygen 3-oxidoreductase, EC 1.14.15.24
   O2, oxygen + 2 H+, proton + 2 Reduced ferredoxin + Echinenone => H2O, water + 2 Oxidized ferredoxin + 3'-Hydroxyechinenone  (chloroplast)
   Genes: ATAre_1_4G32330

40. 3'-hydroxyechinenone,reduced ferredoxin [iron-sulfur] cluster:oxygen 3-oxidoreductase (reversible), EC 1.14.15.24
   H2O, water + 2 Oxidized ferredoxin + Adonixanthin => O2, oxygen + 2 H+, proton + 2 Reduced ferredoxin + 3'-Hydroxyechinenone  (chloroplast)
   Genes: ATAre_1_4G32330

41. echinenone,reduced ferredoxin [iron-sulfur] cluster:oxygen 3-oxidoreductase, EC 1.14.15.24
   O2, oxygen + 2 H+, proton + 2 Reduced ferredoxin + Echinenone => H2O, water + 2 Oxidized ferredoxin + 3'-Hydroxyechinenone  (chloroplast)
   Genes: ATAre_1_5G50510

42. 3'-hydroxyechinenone,reduced ferredoxin [iron-sulfur] cluster:oxygen 3-oxidoreductase (reversible), EC 1.14.15.24
   H2O, water + 2 Oxidized ferredoxin + Adonixanthin => O2, oxygen + 2 H+, proton + 2 Reduced ferredoxin + 3'-Hydroxyechinenone  (chloroplast)
   Genes: ATAre_1_5G50510

43. echinenone,reduced ferredoxin [iron-sulfur] cluster:oxygen 3-oxidoreductase, EC 1.14.15.24
   O2, oxygen + 2 H+, proton + 2 Reduced ferredoxin + Echinenone => H2O, water + 2 Oxidized ferredoxin + 3-Hydroxyechinenone  (chloroplast)
   Genes: ATAre_1_4G32330

44. 3-hydroxyechinenone,reduced ferredoxin [iron-sulfur] cluster:oxygen 3-oxidoreductase (reversible), EC 1.14.15.24
   H2O, water + 2 Oxidized ferredoxin + Adonixanthin => O2, oxygen + 2 H+, proton + 2 Reduced ferredoxin + 3-Hydroxyechinenone  (chloroplast)
   Genes: ATAre_1_4G32330

45. echinenone,reduced ferredoxin [iron-sulfur] cluster:oxygen 3-oxidoreductase, EC 1.14.15.24
   O2, oxygen + 2 H+, proton + 2 Reduced ferredoxin + Echinenone => H2O, water + 2 Oxidized ferredoxin + 3-Hydroxyechinenone  (chloroplast)
   Genes: ATAre_1_5G50510

46. 3-hydroxyechinenone,reduced ferredoxin [iron-sulfur] cluster:oxygen 3-oxidoreductase (reversible), EC 1.14.15.24
   H2O, water + 2 Oxidized ferredoxin + Adonixanthin => O2, oxygen + 2 H+, proton + 2 Reduced ferredoxin + 3-Hydroxyechinenone  (chloroplast)
   Genes: ATAre_1_5G50510

47. canthaxanthin,reduced ferredoxin [iron-sulfur] cluster:oxygen 3-oxidoreductase
   O2, oxygen + 2 H+, proton + 2 Reduced ferredoxin + Canthaxanthin => H2O, water + 2 Oxidized ferredoxin + Phoenicoxanthin  (chloroplast)
   Genes: ATAre_1_4G32330

48. phoenicoxanthin,reduced ferredoxin [iron-sulfur] cluster:oxygen 3'-oxidoreductase (reversible)
   H2O, water + 2 Oxidized ferredoxin + Astaxanthin => O2, oxygen + 2 H+, proton + 2 Reduced ferredoxin + Phoenicoxanthin  (chloroplast)
   Genes: ATAre_1_4G32330

49. canthaxanthin,reduced ferredoxin [iron-sulfur] cluster:oxygen 3-oxidoreductase
   O2, oxygen + 2 H+, proton + 2 Reduced ferredoxin + Canthaxanthin => H2O, water + 2 Oxidized ferredoxin + Phoenicoxanthin  (chloroplast)
   Genes: ATAre_1_5G50510

50. phoenicoxanthin,reduced ferredoxin [iron-sulfur] cluster:oxygen 3'-oxidoreductase (reversible)
   H2O, water + 2 Oxidized ferredoxin + Astaxanthin => O2, oxygen + 2 H+, proton + 2 Reduced ferredoxin + Phoenicoxanthin  (chloroplast)
   Genes: ATAre_1_5G50510

51. 3'-hydroxyechinenone,reduced ferredoxin [iron-sulfur] cluster:oxygen 3-oxidoreductase, EC 1.14.15.24
   O2, oxygen + 2 H+, proton + 2 Reduced ferredoxin + 3'-Hydroxyechinenone => H2O, water + 2 Oxidized ferredoxin + Adonixanthin  (chloroplast)
   Genes: ATAre_1_4G32330

52. alpha-carotene,[reduced NADPH---hemoprotein reductase]:oxygen oxidoreductase (3-hydroxylating) (reversible), EC 1.14.14.158
   H2O, water + [Oxidized NADPH---hemoprotein reductase] + alpha-Cryptoxanthin => O2, oxygen + H+, proton + [Reduced NADPH---hemoprotein reductase] + alpha-Carotene  (chloroplast)
   Genes: ATAre_1_3G48200

53. 3'-hydroxyechinenone,reduced ferredoxin [iron-sulfur] cluster:oxygen 3-oxidoreductase, EC 1.14.15.24
   O2, oxygen + 2 H+, proton + 2 Reduced ferredoxin + 3'-Hydroxyechinenone => H2O, water + 2 Oxidized ferredoxin + Adonixanthin  (chloroplast)
   Genes: ATAre_1_5G50510

54. alpha-cryptoxanthin,reduced ferredoxin [iron-sulfur] cluster:oxygen 3-oxidoreductase (reversible), EC 1.14.15.24
   H2O, water + 2 Oxidized ferredoxin + Lutein => O2, oxygen + 2 H+, proton + 2 Reduced ferredoxin + alpha-Cryptoxanthin  (chloroplast)
   Genes: ATAre_1_4G32330

55. 3-hydroxyechinenone,reduced ferredoxin [iron-sulfur] cluster:oxygen 3-oxidoreductase, EC 1.14.15.24
   O2, oxygen + 2 H+, proton + 2 Reduced ferredoxin + 3-Hydroxyechinenone => H2O, water + 2 Oxidized ferredoxin + Adonixanthin  (chloroplast)
   Genes: ATAre_1_4G32330

56. alpha-cryptoxanthin,reduced ferredoxin [iron-sulfur] cluster:oxygen 3-oxidoreductase (reversible), EC 1.14.15.24
   H2O, water + 2 Oxidized ferredoxin + Lutein => O2, oxygen + 2 H+, proton + 2 Reduced ferredoxin + alpha-Cryptoxanthin  (chloroplast)
   Genes: ATAre_1_5G50510

57. 3-hydroxyechinenone,reduced ferredoxin [iron-sulfur] cluster:oxygen 3-oxidoreductase, EC 1.14.15.24
   O2, oxygen + 2 H+, proton + 2 Reduced ferredoxin + 3-Hydroxyechinenone => H2O, water + 2 Oxidized ferredoxin + Adonixanthin  (chloroplast)
   Genes: ATAre_1_5G50510

58. phoenicoxanthin,reduced ferredoxin [iron-sulfur] cluster:oxygen 3'-oxidoreductase
   O2, oxygen + 2 H+, proton + 2 Reduced ferredoxin + Phoenicoxanthin => H2O, water + 2 Oxidized ferredoxin + Astaxanthin  (chloroplast)
   Genes: ATAre_1_4G32330

59. phoenicoxanthin,reduced ferredoxin [iron-sulfur] cluster:oxygen 3'-oxidoreductase
   O2, oxygen + 2 H+, proton + 2 Reduced ferredoxin + Phoenicoxanthin => H2O, water + 2 Oxidized ferredoxin + Astaxanthin  (chloroplast)
   Genes: ATAre_1_5G50510

60. alpha-carotene,[reduced NADPH---hemoprotein reductase]:oxygen oxidoreductase (3-hydroxylating), EC 1.14.14.158
   O2, oxygen + H+, proton + [Reduced NADPH---hemoprotein reductase] + alpha-Carotene => H2O, water + [Oxidized NADPH---hemoprotein reductase] + alpha-Cryptoxanthin  (chloroplast)
   Genes: ATAre_1_3G48200

61. cytochrome P-450 reductase, EC 1.6.2.4
   NADPH + [Oxidized NADPH---hemoprotein reductase] => NADP+ + [Reduced NADPH---hemoprotein reductase]  (chloroplast)
   Note: Probably in the ER; noother way to reduce this compound was found

62. cytochrome P-450 reductase (reversible), EC 1.6.2.4
   NADP+ + [Reduced NADPH---hemoprotein reductase] => NADPH + [Oxidized NADPH---hemoprotein reductase]  (chloroplast)
   Note: Probably in the ER; noother way to reduce this compound was found

63. alpha-cryptoxanthin,reduced ferredoxin [iron-sulfur] cluster:oxygen 3-oxidoreductase, EC 1.14.15.24
   O2, oxygen + 2 H+, proton + 2 Reduced ferredoxin + alpha-Cryptoxanthin => H2O, water + 2 Oxidized ferredoxin + Lutein  (chloroplast)
   Genes: ATAre_1_4G32330

64. alpha-cryptoxanthin,reduced ferredoxin [iron-sulfur] cluster:oxygen 3-oxidoreductase, EC 1.14.15.24
   O2, oxygen + 2 H+, proton + 2 Reduced ferredoxin + alpha-Cryptoxanthin => H2O, water + 2 Oxidized ferredoxin + Lutein  (chloroplast)
   Genes: ATAre_1_5G50510

65. 9-cis-epoxycarotenoid 11,12-dioxygenase
   O2, oxygen + 9-cis-Epoxycarotenoid => Xanthoxin + 12'-apo-Carotenal  (chloroplast)
   Genes: ATAre_1_1G69270

66. 9-cis-epoxycarotenoid 11,12-dioxygenase (reversible)
   Xanthoxin + 12'-apo-Carotenal => O2, oxygen + 9-cis-Epoxycarotenoid  (chloroplast)
   Genes: ATAre_1_1G69270

67. 9-cis-epoxycarotenoid 11,12-dioxygenase
   O2, oxygen + 9-cis-Epoxycarotenoid => Xanthoxin + 12'-apo-Carotenal  (chloroplast)
   Genes: ATAre_1_3G23410

68. 9-cis-epoxycarotenoid 11,12-dioxygenase (reversible)
   Xanthoxin + 12'-apo-Carotenal => O2, oxygen + 9-cis-Epoxycarotenoid  (chloroplast)
   Genes: ATAre_1_3G23410

69. 9-cis-epoxycarotenoid 11,12-dioxygenase
   O2, oxygen + 9-cis-Epoxycarotenoid => Xanthoxin + 12'-apo-Carotenal  (chloroplast)
   Genes: ATAre_1_4G25550

70. 9-cis-epoxycarotenoid 11,12-dioxygenase (reversible)
   Xanthoxin + 12'-apo-Carotenal => O2, oxygen + 9-cis-Epoxycarotenoid  (chloroplast)
   Genes: ATAre_1_4G25550

71. beta-carotene,reduced ferredoxin [iron-sulfur] cluster:oxygen 3-oxidoreductase, EC 1.14.15.24
   2 O2, oxygen + 4 H+, proton + 4 Reduced ferredoxin + beta-Carotene => 2 H2O, water + 4 Oxidized ferredoxin + Zeaxanthin  (chloroplast)
   Genes: ATAre_1_4G32330

72. zeaxanthin,NADH:oxygen oxidoreductase, EC 1.14.15.21
   2 O2, oxygen + 4 H+, proton + 4 Reduced ferredoxin + Zeaxanthin => 2 H2O, water + 4 Oxidized ferredoxin + Violaxanthin  (chloroplast)
   Genes: ATAre_1_5G64740

73. violaxanthin:ascorbate oxidoreductase, EC 1.23.5.1
   Ascorbate + Violaxanthin => H2O, water + Dehydroascorbate + Antheraxanthin  (chloroplast)
   Genes: ATAre_1_1G17400

74. antheraxanthin:ascorbate oxidoreductase, EC 1.23.5.1
   Ascorbate + Antheraxanthin => H2O, water + Dehydroascorbate + Zeaxanthin  (chloroplast)
   Genes: ATAre_1_1G17400

75. beta-carotene,reduced ferredoxin [iron-sulfur] cluster:oxygen 3-oxidoreductase, EC 1.14.15.24
   2 O2, oxygen + 4 H+, proton + 4 Reduced ferredoxin + beta-Carotene => 2 H2O, water + 4 Oxidized ferredoxin + Zeaxanthin  (chloroplast)
   Genes: ATAre_1_5G50510

76. carotenoid beta-end group lyase (decyclizing), EC 5.5.1.19
   Lycopene => gamma-carotene  (chloroplast)

77. carotenoid beta-end group lyase (decyclizing), EC 5.5.1.19
   gamma-carotene => beta-Carotene  (chloroplast)

78. carotenoid psi-end group lyase (decyclizing); 5.5.1.18
   Lycopene => delta-Carotene  (chloroplast)
   Genes: ATAre_1_5G54810

79. carotenoid beta-end group lyase (decyclizing); 5.5.1.19
   delta-Carotene => alpha-Carotene  (chloroplast)

80. carotenoid psi-end group lyase (decyclizing); 5.5.1.18
   delta-Carotene => epsilon-Carotene  (chloroplast)
   Genes: ATAre_1_5G54810

81. carotenoid psi-end group lyase (decyclizing); 5.5.1.18 (reversible)
   epsilon-Carotene => delta-Carotene  (chloroplast)
   Genes: ATAre_1_5G54810

82. carotenoid psi-end group lyase (decyclizing); 5.5.1.18
   all-trans-Neurosporene => alpha-Zeacarotene  (chloroplast)
   Genes: ATAre_1_5G54810

83. carotenoid psi-end group lyase (decyclizing); 5.5.1.18 (reversible)
   alpha-Zeacarotene => all-trans-Neurosporene  (chloroplast)
   Genes: ATAre_1_5G54810

84. 15-cis-phytoene:plastoquinone oxidoreductase, EC 1.3.5.5
   15-cis-Phytoene + 2 Plastoquinone-9 => 2 Plastoquinol-9 + 9,15,9'-tricis-zeta-Carotene  (chloroplast)
   Genes: ATAre_1_4G21100

85. 9,15,9'-tricis-zeta-carotene cis-trans-isomerase
   9,15,9'-tricis-zeta-Carotene => 9,9'-dicis-zeta-Carotene  (chloroplast)
   Genes: ATAre_1_1G19700

86. 9,15,9'-tricis-zeta-carotene cis-trans-isomerase (reversible)
   9,9'-dicis-zeta-Carotene => 9,15,9'-tricis-zeta-Carotene  (chloroplast)
   Genes: ATAre_1_1G19700

87. 15-cis-phytoene:plastoquinone oxidoreductase, EC 1.3.5.5
   15-cis-Phytoene + Plastoquinone-9 => Plastoquinol-9 + 15,9'-dicis-Phytofluene  (chloroplast)
   Genes: ATAre_1_4G21100

88. 15,9'-dicis-phytofluene:plastoquinone oxidoreductase, EC 1.3.5.5
   Plastoquinone-9 + 15,9'-dicis-Phytofluene => Plastoquinol-9 + 9,15,9'-tricis-zeta-Carotene  (chloroplast)
   Genes: ATAre_1_4G21100

Genes: ATAre_1_5G24770, ATAre_1_4G21100, ATAre_1_5G64740, ATAre_1_1G69270, ATAre_1_3G23410, ATAre_1_4G25550, ATAre_1_5G54810, ATAre_1_1G17400, ATAre_1_4G32330, ATAre_1_5G50510, ATAre_1_3G48200, ATAre_1_1G19700

Subsystem: Carotenoid metabolism